Lysine biosynthesis in Staphylococcus saprophyticus
Subsystem of 29385.324 (emmamglass/PATHGENN), a genome-scale metabolic model of Staphylococcus saprophyticus. It holds 11 reactions and 20 genes.
The model file names no subsystems; reactions are grouped by the subsystem or pathway that their identifiers have in BiGG, VMH, KEGG or MetaCyc, so a group may be only a fragment of its pathway.
The model names genes by KEGG entries, such as sxl:SXYLSMQ121_0392. These are probably homologs, not this organism's own genes.

1. N-Succinyl-LL-2,6-diaminoheptanedioate amidohydrolase (rxn01973_c), EC 3.5.1.18
   N-Succinyl-L-2,6-diaminopimelate + H2O ⇌ LL-2,6-Diaminopimelate + Succinate  (cytosol)
   Genes: sxl:SXYLSMQ121_0392 or ssp:SSP0346 or ssp:SSP0224 or ssp:SSP1012

2. N6-Acetyl-LL-2,6-diaminoheptanedioate amidohydrolase (rxn01972_c), EC 3.5.1.47
   N-acetyl-LL-2,6-diaminopimelate + H2O ⇌ LL-2,6-Diaminopimelate + Acetate  (cytosol)
   Genes: roc:HF520_15070

3. LL-2,6-Diaminoheptanedioate 2-epimerase (rxn01974_c), EC 5.1.1.7
   LL-2,6-Diaminopimelate ⇌ meso-2,6-Diaminopimelate  (cytosol)

4. DAP-decarboxylase (rxn27788_c), EC 4.1.1.20
   meso-2,6-Diaminopimelate + H+ → L-Lysine + CO2  (cytosol)
   Genes: caer:CSV91_01285 or ssp:SSP1350

5. Udp-N-Acetylmuramoyl-L-Alanyl-D-Glutamate:(L)-Meso-2,6-Diaminoheptanedioate Gamma-Ligase (Adp-Forming) (rxn02011_c), EC 6.3.2.13
   ATP + meso-2,6-Diaminopimelate + UDP-N-acetylmuramoyl-L-alanyl-D-glutamate → UDP-N-acetylmuramoyl-L-alanyl-D-gamma-glutamyl-meso-2-6-diaminopimelate + ADP + Phosphate + H+  (cytosol)

6. UDP-N-acetylmuramoyl-L-alanyl-D-glutamyl-meso-2,6-diaminopimeloyl-D-alanyl-D-alanine synthetase (rxn13914_c), EC 6.3.2.10, 6.3.2.15
   Ala-Ala + UDP-N-acetylmuramoyl-L-alanyl-D-gamma-glutamyl-meso-2-6-diaminopimelate + ATP ⇌ UDP-N-acetylmuramoyl-L-alanyl-D-glutamyl-6-carboxy-L-lysyl-D-alanyl- D-alanine + ADP + Phosphate + H+  (cytosol)
   Genes: hmo:HM1_1592 or slac:SKTS_14590 or ssp:SSP0801 or halk:CUU95_12670

7. 2-Aminoadipic Aminotransferase (rxn17384_c), EC 2.6.1.39
   L-2-Aminoadipate + 2-Oxoglutarate ⇌ L-Glutamate + 2-Oxoadipate  (cytosol)
   Genes: cazo:G3A45_01270 or eac:EAL2_c09840 or bsy:I653_04775 or cck:Ccar_08480 or cad:Curi_c14420

8. Acetyl-L,L-diaminopimelate aminotransferase (rxn03086_c), EC 2.6.1.-
   2-Oxoglutarate + N-acetyl-LL-2,6-diaminopimelate ⇌ L-Glutamate + L-2-Acetamido-6-oxopimelate  (cytosol)
   Genes: ssp:SSP1744

9. Acetyl-CoA:L-2,3,4,5-tetrahydrodipicolinate N2-acetyltransferase (rxn03030_c), EC 2.3.1.89
   H2O + Acetyl-CoA + tetrahydrodipicolinate ⇌ L-2-Acetamido-6-oxopimelate + CoA  (cytosol)
   Genes: fre:Franean1_5884 or ssp:SSP1353

10. (S)-2,3,4,5-tetrahydropyridine-2,6-dicarboxylate:NAD(P)+ oxidoreductase (rxn27816_c), EC 1.3.1.26
   tetrahydrodipicolinate + NAD ⇌ Dihydrodipicolinate + NADH + H+  (cytosol)
   Genes: ssp:SSP1354

11. (S)-2,3,4,5-tetrahydropyridine-2,6-dicarboxylate:NAD(P)+ oxidoreductase (rxn27815_c), EC 1.3.1.26
   NADP + tetrahydrodipicolinate ⇌ NADPH + H+ + Dihydrodipicolinate  (cytosol)
   Genes: ssp:SSP1354

Genes: sxl:SXYLSMQ121_0392, ssp:SSP0346, ssp:SSP0224, ssp:SSP1012, cazo:G3A45_01270, eac:EAL2_c09840, bsy:I653_04775, cck:Ccar_08480, cad:Curi_c14420, hmo:HM1_1592, slac:SKTS_14590, ssp:SSP0801, halk:CUU95_12670, caer:CSV91_01285, ssp:SSP1350, ssp:SSP1354, fre:Franean1_5884, ssp:SSP1353, roc:HF520_15070, ssp:SSP1744